One subsystem of Path2Models BMID000000140548, a genome-scale metabolic model of Staphylococcus pseudintermedius (strain HKU10-03): 4 reactions and 11 genes.
The model assigns no subsystems; reactions are grouped by the KEGG pathway of their KEGG reaction, so a group may be only a fragment of its pathway. Arrows are two-way because the pipeline did not curate directions.

1. D-alanine:D-alanine ligase (ADP-forming), EC 6.3.2.4
   H(+) + D-alanyl-D-alanine + ADP + phosphate <=> 2 D-alanine zwitterion + ATP  (intracellular)
   Genes: SPSINT_1743 or MetaCyc_GH0P_1811_MONOMER

2. D-Alanine:2-oxoglutarate aminotransferase, EC 2.6.1.21
   pyruvate + D-glutamate <=> D-alanine zwitterion + 2-oxoglutarate  (intracellular)
   Genes: SPSINT_1517 or MetaCyc_GH0P_1542_MONOMER

3. alanine racemase, EC 5.1.1.1
   D-alanine zwitterion <=> L-alanine zwitterion  (intracellular)
   Genes: SPSINT_1109 or SPSINT_1736 or MetaCyc_GH0P_1804_MONOMER

4. D-Alanine:poly(ribitol phosphate) ligase (AMP-forming), EC 6.1.1.13
   H(+) + diphosphate(3-) + AMP + O-D-alanyl-poly(ribitol phosphate) <=> D-alanine zwitterion + poly(ribitol phosphate) + ATP  (intracellular)
   Genes: SPSINT_0722 or SPSINT_0724 or MetaCyc_GH0P_744_MONOMER or MetaCyc_GH0P_746_MONOMER

Subsystem: D-Alanine metabolism